Mismatch repair - Methanothermobacter sp. THM-2
KEGG pathway metj03430
Organism: Methanothermobacter sp. THM-2 (Prokaryotes > Archaea > Methanobacteriota > Methanothermobacter)
The steps and any description are KEGG's general ones. This genome's genes are matched to them by orthology.
Only part of this genome's gene assignments is listed here.
Class: Genetic Information Processing > Replication and repair

Genes:
FZP68_04475: ATP-dependent helicase [K03657; EC 5.6.2.4]
FZP68_04665: ATP-dependent helicase [K03657; EC 5.6.2.4]
pcn (FZP68_02440): proliferating cell nuclear antigen [K04802]
FZP68_05540: ATP-dependent DNA ligase [K10747; EC 6.5.1.1, 6.5.1.6, 6.5.1.7]
